Unassigned in Salmonella enterica subsp enterica serovar Montevideo str 609460
Subsystem of AGORA2 Salmonella enterica subsp enterica serovar Montevideo str 609460, a genome-scale metabolic model of Salmonella enterica subsp enterica serovar Montevideo str 609460, version 2.01. It holds 6 reactions and 16 genes.

- H+ + Oxaloacetate => CO2 + Pyruvate in the cytosol. Oxaloacetate Decarboxylase (EC 1.1.1.38, 1.1.1.40, 4.1.1.-, 4.1.1.3), encoded by (SEEM460_RS43150 or SEEM460_RS28030) or (SEEM460_RS28025 or SEEM460_RS43145) or (SEEM460_RS43140 or SEEM460_RS28020).
- ATP + H+ + Propionate => Propinol adenylate + Diphosphate in the cytosol. Propanoate:CoA ligase (AMP-forming) irreversible, encoded by WP_000083873.1 or SEEM460_RS41400.
- Propinol adenylate + CoA <=> AMP + H+ + Propanoyl-CoA in the cytosol. Propinol Adenylate:Coa Ligase (AMP-Forming) Ec:6.2.1.17 Ec:6.2.1.1, encoded by WP_000083873.1 or SEEM460_RS41400.
- ATP + D-glycerate => 3-Phospho-D-glycerate + ADP + H+ in the cytosol. ATP:(R)-Glycerate 3-Phosphotransferase Ec:2.7.1.31, encoded by (WP_001543411.1 or SEEM460_RS24660 or WP_000706486.1 or SEEM460_RS42690) or (WP_000789740.1 or SEEM460_RS38365 or SEEM460_RS34545).
- Isocitrate + NADP+ <=> oxalatosuccinate(3-) + H+ + NADPH in the cytosol. Isocitrate:NADP+ Oxidoreductase (Decarboxylating) Ec:1.1.1.42, encoded by SEEM460_RS30870.
- oxalatosuccinate(3-) + H+ => 2-Oxoglutarate + CO2 in the cytosol. Oxalosuccinate:NADP+ Oxidoreductase (Decarboxylating) Ec:1.1.1.42, encoded by SEEM460_RS30870.